One subsystem of TgondiiRH (maureencarey/paradigm), a genome-scale metabolic model of an organism or community that the file does not name: 3 reactions.
The model file names no subsystems; reactions are grouped by the subsystem or pathway that their identifiers have in BiGG, VMH, KEGG or MetaCyc, so a group may be only a fragment of its pathway.

1. NDH 1
   3 H+ [cytoplasm] + Menaquinone 6 [cytoplasm] + NADPH [cytoplasm] -> 2 H+ [extracellular] + Menaquinol 6 [cytoplasm] + NADP+ [cytoplasm]
   MetaNetX MNXR101927

2. BC10 new
   2 Ferricytochrome c-553 [cytoplasm] + 2 H+ [cytoplasm] + Menaquinol 6 [cytoplasm] -> 2 Ferrocytochrome c-553 [cytoplasm] + 4 H+ [extracellular] + Menaquinone 6 [cytoplasm]
   MetaNetX MNXR96216

3. CYOO HP
   4 Ferrocytochrome c-553 [cytoplasm] + 5.98 H+ [cytoplasm] + O2 [cytoplasm] -> 4 Ferricytochrome c-553 [cytoplasm] + 1.99 H2O [cytoplasm] + 2 H+ [extracellular] + 0.005 Superoxide anion [cytoplasm]
   MetaNetX MNXR96972

Subsystem: Respiratory chain